One subsystem of 28445.10 (emmamglass/ProbioticsAndWomensHealth), a genome-scale metabolic model of Mycobacterium intermedium: 6 reactions and 2 genes.
The model file names no subsystems; reactions are grouped by the subsystem or pathway that their identifiers have in BiGG, VMH, KEGG or MetaCyc, so a group may be only a fragment of its pathway.
Gene identifiers with a prefix, such as tbh:Tbon_07320, appear to be sequence matches in KEGG and can belong to other species.

- 5,6-DHET -> 5,6-EET + H2O in the cytosol. 5,6-EET hydrolase (EC 3.3.2.10), encoded by tbh:Tbon_07320.
- 11,12-DHET -> 11,12-EET + H2O in the cytosol. 11,12-EET hydrolase (EC 3.3.2.10), encoded by tbh:Tbon_07320.
- 8,9-DHET -> 8,9-EET + H2O in the cytosol. 8,9-EET hydrolase (EC 3.3.2.10), encoded by tbh:Tbon_07320.
- 14,15-DHET -> 14,15-EET + H2O in the cytosol. 14,15-EET hydrolase (EC 3.3.2.10), encoded by tbh:Tbon_07320.
- 15(S)-HPETE + 2 GSH -> 15(S)-HETE + H2O + Oxidized glutathione in the cytosol. Glutathione: 15-HPETE oxidoreductase (EC 1.11.1.9), encoded by mit:OCO_39630.
- 5(S)-HPETE + 2 GSH -> 5-HETE + H2O + Oxidized glutathione in the cytosol. Glutathione: 5-HPETE oxidoreductase (EC 1.11.1.9), encoded by mit:OCO_39630.

Genes: tbh:Tbon_07320, mit:OCO_39630

Subsystem: Arachidonic acid metabolism